One subsystem of lane121s003978_shovill (franciscozorrilla/soil_auxo), a genome-scale metabolic model of an organism or community that the file does not name: 9 reactions and 8 genes.
The model file names no subsystems; reactions are grouped by the subsystem or pathway that their identifiers have in BiGG, VMH, KEGG or MetaCyc, so a group may be only a fragment of its pathway.

1. Glucose 6-phosphate dehydrogenase, EC 1.1.1.363, 1.1.1.49
   D-Glucose 6-phosphate + NADP+ <=> 6-phospho-D-glucono-1,5-lactone + H+ + NADPH  (cytosol)

2. 6-phosphogluconolactonase, EC 3.1.1.31
   6-phospho-D-glucono-1,5-lactone + H2O => 6-Phospho-D-gluconate + H+  (cytosol)
   Genes: contig00001_373

3. Phosphogluconate dehydrogenase, EC 1.1.1.351, 1.1.1.44
   6-Phospho-D-gluconate + NADP+ => CO2 + NADPH + D-Ribulose 5-phosphate  (cytosol)
   Genes: contig00006_158

4. Ribulose 5-phosphate 3-epimerase, EC 5.1.3.1
   D-Ribulose 5-phosphate <=> D-Xylulose 5-phosphate  (cytosol)
   Genes: contig00001_492

5. Transketolase, EC 2.2.1.1
   Alpha-D-Ribose 5-phosphate + D-Xylulose 5-phosphate <=> Glyceraldehyde 3-phosphate + Sedoheptulose 7-phosphate  (cytosol)
   Genes: contig00001_290

6. Transaldolase, EC 2.2.1.2
   Glyceraldehyde 3-phosphate + Sedoheptulose 7-phosphate <=> D-Erythrose 4-phosphate + D-Fructose 6-phosphate  (cytosol)
   Genes: contig00010_52

7. Transketolase, EC 2.2.1.1
   D-Erythrose 4-phosphate + D-Xylulose 5-phosphate <=> D-Fructose 6-phosphate + Glyceraldehyde 3-phosphate  (cytosol)
   Genes: contig00001_290

8. Ribose-5-phosphate isomerase, EC 5.3.1.6
   Alpha-D-Ribose 5-phosphate <=> D-Ribulose 5-phosphate  (cytosol)
   Genes: contig00002_83 or contig00023_43

9. Glucose 6 phosphate isomerase, EC 5.1.3.15, 5.3.1.9
   D-Glucose 6-phosphate <=> Beta D glucose 6 phosphate  (cytosol)
   Genes: contig00017_4

Genes: contig00017_4, contig00006_158, contig00001_373, contig00001_492, contig00002_83, contig00023_43, contig00010_52, contig00001_290

Subsystem: Pentose phosphate pathway